Pentose and glucuronate interconversions in Synechocystis sp. PCC 6803
Subsystem of Path2Models BMID000000142694, a genome-scale metabolic model of Synechocystis sp. PCC 6803. It holds 4 reactions and 6 genes.
The model assigns no subsystems; reactions are grouped by the KEGG pathway of their KEGG reaction, so a group may be only a fragment of its pathway. Arrows are two-way because the pipeline did not curate directions.

1. D-Ribulose-5-phosphate 3-epimerase (MNXR4653_i), EC 5.1.3.1
   D-xylulose 5-phosphate(2-) ⇌ D-ribulose 5-phosphate(2-)  (intracellular)
   Genes: MYO_115760 or MetaCyc_GJOT_1581_MONOMER

2. UDP-glucose:NAD+ 6-oxidoreductase (MNXR24865_i), EC 1.1.1.22
   H2O + UDP-D-glucose(2-) + 2 NAD(+) ⇌ 3 H(+) + 2 NADH(2-) + UDP-alpha-D-glucuronate(3-)  (intracellular)
   Genes: MYO_12750 or MetaCyc_GJOT_276_MONOMER

3. UTP:alpha-D-glucose-1-phosphate uridylyltransferase (MNXR37123_i), EC 2.7.7.9
   H(+) + diphosphate(3-) + UDP-D-glucose(2-) ⇌ H(+) + UTP (3-) + alpha-D-glucose 1-phosphate(2-)  (intracellular)
   Genes: MetaCyc_GJOT_2293_MONOMER

4. L-Arabitol:NADP+ 1-oxidoreductase (MNXR757_i), EC 1.1.1.21
   H(+) + L-arabinopyranose + NADPH ⇌ NADP(+) + L-arabinitol  (intracellular)
   Genes: MetaCyc_GJOT_1851_MONOMER

Genes: MYO_115760, MetaCyc_GJOT_1581_MONOMER, MYO_12750, MetaCyc_GJOT_276_MONOMER, MetaCyc_GJOT_2293_MONOMER, MetaCyc_GJOT_1851_MONOMER